Phosphatidylethanolamine Biosynthesis PE(24:1(15Z)/16:1(9Z)) (SMP0167209, PW168878)

Organism: Rattus norvegicus
Category: Metabolite Pathway / Metabolic
Propagated by homology from SMP0015871

Summary
Phosphatidylethanolamines (PE) are a class of phospholipids that incorporate a phosphoric acid headgroup into a diacylglycerol backbone. They are the second most abundant phospholipid in eukaryotic cell membranes, and contrary to phosphatidylcholine, it is concentrated with phosphatidylserine in the cell membrane's inner leaflet. In Homo sapiens, there exist two phosphatidylethanolamine biosynthesis pathways. In the visualization, all enzymes that are dark green in colour are membrane-localized. The first pathway synthesizes phosphatidylethanolamine from ethanolamine via the Kennedy pathway. First, the cytosol-localized enzyme choline/ethanolamine kinase catalyzes the conversion of choline into phosphocholine. Second, choline-phosphate cytidylyltransferase, localized to the endoplasmic reticulum membrane, catalyzes the conversion of phosphocholine to CDP-choline. Last, choline/ethanolaminephosphotransferase catalyzes phosphatidylcholine biosynthesis from CDP-choline. It requires either magnesium or manganese ions as cofactors. Phosphatidylethanolamine is also synthesized from phosphatidylserine at the mitochondrial inner membrane by phosphatidylserine decarboxylase. Phosphatidylserine, itself, is synthesized using a base-exchange reaction with phosphatidylcholine. This reaction is catalyzed by phosphatidylserine synthase which is located in the endoplasmic reticulum membrane.

Proteins
Choline/ethanolamine kinase; Choline-phosphate cytidylyltransferase B; PhosphatidylSerine SYnthase; Choline/EthanolaminePhosphoTransferase

Genes in the diagram
Etnk2, Pcyt1b, Ptdss1, Pisd, Selenoi

Metabolites
Adenosine diphosphate; Adenosine triphosphate; Carbon dioxide; CDP-ethanolamine; Choline; Cytidine monophosphate; Cytidine triphosphate; DG(24:1(15Z)/16:1(9Z)/0:0); Ethanolamine; Hydrogen Ion; L-Serine; O-Phosphoethanolamine; PC(24:1(15Z)/16:1(9Z)); PE(24:1(15Z)/16:1(9Z)); Phosphatidylcholine; PS(24:1(15Z)/16:1(9Z)); Pyrophosphate

Reactions among these elements
1. Ethanolamine + Adenosine triphosphate => O-Phosphoethanolamine + Adenosine diphosphate + Hydrogen Ion; catalysed by Choline/ethanolamine kinase (Chka)
2. CDP-ethanolamine + DG(24:1(15Z)/16:1(9Z)/0:0) => Cytidine monophosphate + PE(24:1(15Z)/16:1(9Z)); catalysed by Choline/ethanolaminephosphotransferase
3. PC(24:1(15Z)/16:1(9Z)) + L-Serine => Choline + PS(24:1(15Z)/16:1(9Z)); catalysed by Phosphatidylserine synthase
4. PS(24:1(15Z)/16:1(9Z)) => PE(24:1(15Z)/16:1(9Z)) + Carbon dioxide; catalysed by Phosphatidylserine decarboxylase

References
PMID 15057822, PMID 15632090, PMID 22673903